# Phospholipid Biosynthesis CL(16:0/16:1(9Z)/16:0/14:0) (SMP0121623, PW122931)

Organism: Pseudomonas aeruginosa
Category: Metabolic
Propagated by homology from PW001296

## Summary
Phospholipids are membrane components in P. aeruginosa. All phospholipids contain sn-glycerol-3-phosphate esterified with fatty acids at the sn-1 and sn-2 positions. The reaction starts from a glycerone phosphate (dihydroxyacetone phosphate) produced in glycolysis. The glycerone phosphate is transformed into an sn-glycerol 3-phosphate (glycerol 3 phosphate) by NADPH-driven glycerol-3-phosphate dehydrogenase. sn-Glycerol 3-phosphate is transformed to a 1-acyl-sn-glycerol 3-phosphate (lysophosphatidic acid). This can be achieved by an sn-glycerol-3-phosphate acyltransferase that interacts either with a long-chain acyl-CoA or with an acyl-[acp]. The 1-acyl-sn-glycerol 3-phosphate is transformed into a 1,2-diacyl-sn-glycerol 3-phosphate (phosphatidic acid) through a 1-acylglycerol-3-phosphate O-acyltransferase. This compound is then converted into a CPD-diacylglycerol through a CTP phosphatidate cytididyltransferase. CPD-diacylglycerol can be transformed either into an L-1-phosphatidylserine or an L-1-phosphatidylglycerol-phosphate through a phosphatidylserine synthase or a phosphatidylglycerophosphate synthase, respectively. The L-1-phosphatidylserine transforms into L-1-phosphatidylethanolamine through a phosphatidylserine decarboxylase. On the other hand, L-1-phosphatidylglycerol-phosphate gets transformed into an L-1-phosphatidyl-glycerol through a phosphatidylglycerophosphatase. These 2 products combine to produce a cardiolipin and an ethanolamine. The L-1 phosphatidyl-glycerol can also interact with cardiolipin synthase resulting in a glycerol and a cardiolipin.

## Proteins
Cardiolipin synthase A (clsA, B7V5T6); acyl-[acp]; Phosphatidylserine decarboxylase proenzyme (psd, A6VD70); Glycerol-3-phosphate acyltransferase (plsB, B7V2U0)

## Metabolites
CDP-DG(16:0/14:0); CDP-DG(16:0/16:1(9Z)); CL(16:0/16:1(9Z)/16:0/14:0); Carbon dioxide; Coenzyme A; Cytidine monophosphate; Cytidine triphosphate; Dihydroxyacetone phosphate; Ethanolamine; Glycerol; Glycerol 3-phosphate; Hydrogen Ion; L-Serine; LPA(16:0/0:0); NADP; NADPH; PA(16:0/16:1(9Z)); PE(16:0/16:1(9Z)); PG(16:0/14:0); PG(16:0/16:1(9Z)); PGP(16:0/14:0); PS(16:0/16:1(9Z)); Palmitoleyl-CoA; Palmityl-CoA; Phosphate; Pyrophosphate; Water; a holo-[acyl-carrier protein]

## Reactions
1. Dihydroxyacetone phosphate + Hydrogen Ion + NADPH => NADP + Glycerol 3-phosphate; enzyme: glycerol-3-phosphate dehydrogenase (aerobic); EC 1.1.1.94
2. CDP-DG(16:0/14:0) + Glycerol 3-phosphate => Cytidine monophosphate + PGP(16:0/14:0) + Hydrogen Ion; EC 2.7.8.5
3. Water + PGP(16:0/14:0) => PG(16:0/14:0) + Phosphate; enzyme: phosphatidylglycerophosphatase; EC 3.1.3.27
4. PG(16:0/16:1(9Z)) + PG(16:0/14:0) => Glycerol + CL(16:0/16:1(9Z)/16:0/14:0); enzyme: cardiolipin synthase (clsA); EC 2.7.8.-
5. acyl-[acp] + Glycerol 3-phosphate => a holo-[acyl-carrier protein] + LPA(16:0/0:0); enzyme: Glycerol-3-phosphate acyltransferase (plsB); EC 2.3.1.15
6. LPA(16:0/0:0) + Palmitoleyl-CoA => Coenzyme A + PA(16:0/16:1(9Z))
7. PA(16:0/16:1(9Z)) + Cytidine triphosphate + Hydrogen Ion => CDP-DG(16:0/16:1(9Z)) + Pyrophosphate
8. CDP-DG(16:0/16:1(9Z)) + L-Serine => Cytidine monophosphate + PS(16:0/16:1(9Z)) + Hydrogen Ion
9. PS(16:0/16:1(9Z)) + Hydrogen Ion => PE(16:0/16:1(9Z)) + Carbon dioxide; enzyme: Phosphatidylserine decarboxylase proenzyme (psd)
10. PE(16:0/16:1(9Z)) + PG(16:0/14:0) => Ethanolamine + CL(16:0/16:1(9Z)/16:0/14:0)
11. LPA(16:0/0:0) + acyl-[acp] => a holo-[acyl-carrier protein] + PA(16:0/16:1(9Z)); EC 2.3.1.51
12. Palmityl-CoA + Glycerol 3-phosphate => Coenzyme A + LPA(16:0/0:0); enzyme: Glycerol-3-phosphate acyltransferase (plsB)

## Linked pathways
Glycolysis and Pyruvate Dehydrogenase (SMP0000807) via Dihydroxyacetone phosphate